One subsystem of AGORA2 Streptococcus pneumoniae GA19923, a genome-scale metabolic model of Streptococcus pneumoniae GA19923, version 2.01: 11 reactions and 9 genes.

reaction | equation | compartment | EC | gene rule | PMID
3,4-Dihydroxy-2-butanone-4-phosphate synthase | D-ribulose 5-phosphate(2-) -> 3,4-dihydroxy-2-butanone 4-phosphate + Formate + H+ | cytosol | 4.1.99.12 | 760801.3.173_6.peg | -
riboflavin synthase | 4-(1-D-Ribitylamino)-5-aminouracil + 3,4-dihydroxy-2-butanone 4-phosphate -> 6,7-Dimethyl-8-(1-D-ribityl)lumazine + 2 H2O + phosphate | cytosol | 2.5.1.9 | 760801.3.172_8.peg | -
riboflavin synthase | 2 6,7-Dimethyl-8-(1-D-ribityl)lumazine -> 4-(1-D-Ribitylamino)-5-aminouracil + Riboflavin | cytosol | 2.5.1.9 | 760801.3.174_10.peg | -
Riboflavin Kinase | ATP + Riboflavin -> ADP + FMN + H+ | cytosol | 2.7.1.26 | 760801.3.1050_19_17.peg | -
FMN Adenylyltransferase | ATP + FMN + H+ -> FAD + Diphosphate | cytosol | 2.7.7.2 | 760801.3.1050_19_17.peg | -
diaminohydroxyphosphoribosylaminopryrimidine deaminase (25drapp) | 2,5-Diamino-6-(ribosylamino)-4-(3H)-pyrimidinone 5-phosphate + H2O + H+ -> 5-Amino-6-(5-phosphoribosylamino)uracil + Ammonium | cytosol | 3.5.4.26 | 760801.3.175_2_5.peg | -
5-amino-6-(5-phosphoribosylamino)uracil reductase | 5-Amino-6-(5-phosphoribosylamino)uracil + H+ + NADPH -> 5-Amino-6-(5-phosphoribitylamino)uracil + NADP+ | cytosol | 1.1.1.193 | 760801.3.175_2_5.peg | -
Ferroxidase | 4 Fe2+ + 4 H+ + O2 -> 4 Fe3+ + 2 H2O | cytosol | 1.16.3.1 | CN68_RS10340 | -
GTP cyclohydrolase II | GTP + 3 H2O -> 2,5-Diamino-6-hydroxy-4-(5-phosphoribosylamino)-pyrimidine + Formate + 2 H+ + Diphosphate | cytosol | 3.5.4.25 | 760801.3.173_6.peg | -
diaminohydroxyphosphoribosylaminopyrimidine deaminase | 2,5-Diamino-6-hydroxy-4-(5-phosphoribosylamino)-pyrimidine + H2O + H+ -> 5-Amino-6-(5-phosphoribosylamino)uracil + Ammonium | cytosol | 3.5.4.26 | CN68_RS04360 and CN68_RS04360 | -
GTP diphosphokinase | ATP + GTP -> AMP + Guanosine 3-diphosphate 5-triphosphate + H+ | cytosol | 2.7.6.5 | CN68_RS10665 or CN68_RS08415 | -

Subsystem: Vitamin B2 metabolism